A KEGG organism pathway
Organism: Mycolicibacterium gilvum Spyr1 (Prokaryotes > Bacteria > Actinomycetota > Mycolicibacterium)
Projected from a reference pathway through KEGG orthologs, so not all of it need apply to this organism.

[Reactions]
- UDP-glucose => UDP-glucuronate. UDP-glucose + H2O + 2 NAD+ <=> UDP-glucuronate + 2 NADH + 2 H+ (R00286, EC 1.1.1.22). Catalysed by UDPglucose 6-dehydrogenase: Mspyr1_04850.
- D-Glucuronolactone <=> D-Glucarate. D-Glucuronolactone + NAD+ + 2 H2O <=> D-Glucarate + NADH + H+ (R02957, EC 1.2.1.3). Catalysed by aldehyde dehydrogenase (NAD+): Mspyr1_00900, Mspyr1_09860, Mspyr1_11810, Mspyr1_34620, Mspyr1_34940, Mspyr1_03260, Mspyr1_36850, Mspyr1_19290.
- 2,5-Dioxopentanoate <=> 2-Oxoglutarate. 2,5-Dioxopentanoate + NADP+ + H2O <=> 2-Oxoglutarate + NADPH + H+ (R00264, EC 1.2.1.3). Catalysed by aldehyde dehydrogenase (NAD+): Mspyr1_00900, Mspyr1_09860, Mspyr1_11810, Mspyr1_34620, Mspyr1_34940, Mspyr1_03260, Mspyr1_36850, Mspyr1_19290.

[Compounds on the reference map, across all species]
Pyruvate; 2-Oxoglutarate; UDP-glucose; Ascorbate; GDP-mannose; myo-Inositol; UDP-glucuronate; D-Glucuronate; D-Xylulose 5-phosphate; L-Arabinose; D-Galacturonate; 2,5-Dioxopentanoate; L-Arabinonate; 3-Dehydro-L-gulonate; 5-Dehydro-4-deoxy-D-glucarate; 2-Dehydro-3-deoxy-L-arabinonate; L-Gulonate; D-Glucarate; D-Galactarate; L-Gulono-1,4-lactone; Monodehydroascorbate; L-Ribulose 5-phosphate; L-Arabinono-1,4-lactone; L-Galactono-1,4-lactone; 2-Hydroxy-3-oxopropanoate; Threonate; L-Galactose; GDP-L-galactose; D-Glucuronolactone; 3-Dehydro-L-threonate; L-xylo-Hexulonolactone; L-Xylulose 5-phosphate; 2-Dehydro-3-deoxy-D-glucarate; (4R,5S)-4,5,6-Trihydroxy-2,3-dioxohexanoate; D-Glucuronate 1-phosphate; L-Xylonate; L-Lyxonate; Dehydroascorbate; 3-Dehydro-L-gulonate 6-phosphate; L-Gulose; L-Gulose 1-phosphate; GDP-L-gulose; beta-L-Galactose 1-phosphate; L-Galactonate; L-Ascorbate 6-phosphate; D-Galactaro-1,5-lactone; D-Galactaro-1,4-lactone

This pathway is Ascorbate and aldarate metabolism - Mycolicibacterium gilvum Spyr1.
KEGG pathway msp00053
Class: Metabolism > Carbohydrate metabolism

[Modules complete in this genome]
- UDP-GlcA/GalA biosynthesis, UDP-Glc => UDP-GlcA => UDP-GalA (M00999)
